One subsystem of MGYG000311145.gff (ParkinsonLab/ChickenGIT_modeling), a genome-scale metabolic model of an organism or community that the file does not name: 6 reactions and 2 genes.

1. 1,2-Ethanediol:NAD+ oxidoreductase, EC 1.1.1.77
   NAD + 1,2-Ethanediol <=> H+ + NADH + Glycolaldehyde  (cytosol)
   Genes: MGYG000311145_19_11533_12654

2. glycolaldehyde:NAD+ oxidoreductase, EC 1.2.1.21
   H2O + NAD + Glycolaldehyde <=> 2 H+ + NADH + Glycolate  (cytosol)
   Genes: MGYG000311145_19_13905_15338

3. Propane-1,2-diol:NAD+ oxidoreductase, EC 1.1.1.77
   NAD + 1,2-Propanediol <=> H+ + NADH + L-Lactaldehyde  (cytosol)
   Genes: MGYG000311145_19_11533_12654

4. (S)-lactaldehyde:NAD+ oxidoreductase, EC 1.2.1.21
   H2O + NAD + L-Lactaldehyde => 2 H+ + NADH + L-Lactate  (cytosol)
   Genes: MGYG000311145_19_13905_15338

5. (S)-Propane-1,2-diol:NAD+ oxidoreductase, EC 1.1.1.77
   NAD + (2S)-propane-1,2-diol <=> H+ + NADH + L-Lactaldehyde  (cytosol)
   Genes: MGYG000311145_19_11533_12654

6. (R)-Propane-1,2-diol:NAD+ oxidoreductase, EC 1.1.1.77
   NAD + (R)-1,2-Propanediol <=> H+ + NADH + D-Lactaldehyde  (cytosol)
   Genes: MGYG000311145_19_11533_12654

Subsystem: ethylene glycol degradation